# De Novo Triacylglycerol Biosynthesis TG(10:0/i-12:0/16:0) (SMP0032066, PW032965)

Organism: Homo sapiens
Category: Metabolite Pathway / Metabolic

## Summary
A triglyceride (TG, triacylglycerol, TAG, or triacylglyceride) is an ester derived from glycerol and three fatty acids. Triglycerides are the main constituents of body fat in humans and other animals, as well as vegetable fat. They are also present in the blood to enable the bidirectional transference of adipose fat and blood glucose from the liver, and are a major component of human skin oils. (Wikipedia) De novo biosynthesis of triglycerides is also known as the phosphatidic acid pathway, and it is mainly associated with the liver and adipose tissue. All membrane-localized enzymes are coloured dark green in the image. First, dihydroxyacetone phosphate (or glycerone phosphate) from glycolysis is used by the cytosolic enzyme glycerol-3-phosphate dehydrogenase [NAD(+)] to synthesize sn-glycerol 3-phosphate. Second, the mitochondrial outer membrane enzyme glycerol-3-phosphate acyltransferase esterifies an acyl-group to the sn-1 position of sn-glycerol 3-phosphate to form 1-acyl-sn-glycerol 3-phosphate (lysophosphatidic acid or LPA). The next three steps are localized to the endoplasmic reticulum membrane. The enzyme 1-acyl-sn-glycerol-3-phosphate acyltransferase converts LPA into phosphatidic acid (1,2-diacyl-sn-glycerol 3-phosphate) by esterifying an acyl-group to the sn-2 position of the glycerol backbone. Next, magnesium-dependent phosphatidate phosphatase catalyzes the conversion of phosphatidic acid into diacylglycerol. Last, the enzyme diacylglycerol O-acyltransferase synthesizes triacylglycerol from diacylglycerol and a fatty acyl-CoA.

## Reactions and transport
1. NADH + Dihydroxyacetone phosphate + Hydrogen Ion => NAD + Glycerol 3-phosphate; catalysed by Glycerol-3-phosphate dehydrogenase [NAD(+)], cytoplasmic (GPD1)
2. Decanoyl-CoA + Glycerol 3-phosphate => Coenzyme A + LPA(10:0/0:0); catalysed by Glycerol-3-phosphate acyltransferase 1, mitochondrial (GPAM)
3. Isododecanoyl-CoA + LPA(10:0/0:0) => Coenzyme A + PA(10:0/i-12:0); catalysed by 1-acyl-sn-glycerol-3-phosphate acyltransferase alpha (AGPAT1)
4. Water + PA(10:0/i-12:0) => DG(10:0/i-12:0/0:0) + Phosphate; catalysed by Phosphatidate phosphatase LPIN1 (LPIN1)
5. DG(10:0/i-12:0/0:0) + Palmityl-CoA => Coenzyme A + TG(10:0/i-12:0/16:0); catalysed by Diacylglycerol O-acyltransferase 1 (DGAT1)

## Linked pathways
Glycolysis via Dihydroxyacetone phosphate

## Proteins
Glycerol-3-phosphate acyltransferase 1, mitochondrial (GPAM, Q9HCL2); Glycerol-3-phosphate dehydrogenase [NAD(+)], cytoplasmic (GPD1, P21695); 1-acyl-sn-glycerol-3-phosphate acyltransferase alpha (AGPAT1, Q99943); Diacylglycerol O-acyltransferase 1 (DGAT1, O75907); Phosphatidate phosphatase LPIN1 (LPIN1, Q14693)

## Metabolites
Coenzyme A; DG(10:0/i-12:0/0:0); Decanoyl-CoA; Dihydroxyacetone phosphate; Glycerol 3-phosphate; Hydrogen Ion; Isododecanoyl-CoA; LPA(10:0/0:0); NAD; NADH; PA(10:0/i-12:0); Palmityl-CoA; Phosphate; TG(10:0/i-12:0/16:0); Water

## References
PMID 18238778, PMID 21873652, PMID 16214399, PMID 8944226, PMID 24549054, PMID 7772607, PMID 14702039, PMID 17974005